Carbon metabolism - Lactococcus allomyrinae
KEGG pathway lact01200
Organism: Lactococcus allomyrinae (Prokaryotes > Bacteria > Bacilli > Lactococcus)
The steps and any description are KEGG's general ones. This genome's genes are matched to them by orthology.
Class: Pathway map

Carbon metabolism is the most basic aspect of life. This map presents an overall view of central carbon metabolism, where the number of carbons is shown for each compound denoted by a circle, excluding a cofactor (CoA, CoM, THF, or THMPT) that is replaced by an asterisk. The map contains carbon utilization pathways of glycolysis (map00010), pentose phosphate pathway (map00030), and citrate cycle (map00020), and six known carbon fixation pathways (map00710 and map00720) as well as some pathways of methane metabolism (map00680). The six carbon fixation pathways are: (1) reductive pentose phosphate cycle (Calvin cycle) in plants and cyanobacteria that perform oxygenic photosynthesis, (2) reductive citrate cycle in photosynthetic green sulfur bacteria and some chemolithoautotrophs, (3) 3-hydroxypropionate bi-cycle in photosynthetic green nonsulfur bacteria, two variants of 4-hydroxybutyrate pathways in Crenarchaeota called (4) hydroxypropionate-hydroxybutyrate cycle and (5) dicarboxylate-hydroxybutyrate cycle, and (6) reductive acetyl-CoA pathway in methanogenic bacteria.

Glycolysis (Embden-Meyerhof pathway), glucose => pyruvate (module M00001, complete in this genome)
(1) alpha-D-Glucose => alpha-D-Glucose 6-phosphate. ATP + alpha-D-Glucose <=> ADP + alpha-D-Glucose 6-phosphate (R01786, EC 2.7.1.2). Catalysed by glucokinase: D7I46_08080.
(2) alpha-D-Glucose 6-phosphate <=> D-Fructose 6-phosphate (R13199, EC 5.3.1.9). Catalysed by glucose-6-phosphate isomerase: D7I46_09165.
(3) D-Fructose 6-phosphate => D-Fructose 1,6-bisphosphate. ATP + D-Fructose 6-phosphate <=> ADP + D-Fructose 1,6-bisphosphate (R00756, EC 2.7.1.11). Catalysed by 6-phosphofructokinase 1: pfkA (D7I46_03180).
(4) D-Fructose 1,6-bisphosphate <=> Glycerone phosphate + D-Glyceraldehyde 3-phosphate (R01068, EC 4.1.2.13). Catalysed by fructose-bisphosphate aldolase, class II: D7I46_04530, D7I46_07560.
(5) Glycerone phosphate <=> D-Glyceraldehyde 3-phosphate. D-Glyceraldehyde 3-phosphate <=> Glycerone phosphate (R01015, EC 5.3.1.1). Catalysed by triosephosphate isomerase (TIM): D7I46_04145.
(6) D-Glyceraldehyde 3-phosphate <=> 3-Phospho-D-glyceroyl phosphate. D-Glyceraldehyde 3-phosphate + Orthophosphate + NAD+ <=> 3-Phospho-D-glyceroyl phosphate + NADH + H+ (R01061, EC 1.2.1.12). Catalysed by glyceraldehyde 3-phosphate dehydrogenase (phosphorylating): gap (D7I46_00220), gap (D7I46_09885).
(7) 3-Phospho-D-glyceroyl phosphate <=> 3-Phospho-D-glycerate. ATP + 3-Phospho-D-glycerate <=> ADP + 3-Phospho-D-glyceroyl phosphate (R01512, EC 2.7.2.3). Catalysed by phosphoglycerate kinase: D7I46_11350.
(8) 3-Phospho-D-glycerate <=> 2-Phospho-D-glycerate. 2-Phospho-D-glycerate <=> 3-Phospho-D-glycerate (R01518, EC 5.4.2.11). Catalysed by 2,3-bisphosphoglycerate-dependent phosphoglycerate mutase: D7I46_02600, D7I46_12170.
(9) 2-Phospho-D-glycerate <=> Phosphoenolpyruvate. 2-Phospho-D-glycerate <=> Phosphoenolpyruvate + H2O (R00658, EC 4.2.1.11). Catalysed by enolase 1/2/3: D7I46_00595, D7I46_03630.
(10) Phosphoenolpyruvate => Pyruvate. ATP + Pyruvate <=> ADP + Phosphoenolpyruvate (R00200, EC 2.7.1.40). Catalysed by pyruvate kinase: pyk (D7I46_03185).

Pentose phosphate pathway, oxidative phase, glucose-6P => ribulose-5P (module M00006, complete in this genome)
(1) beta-D-Glucose 6-phosphate => D-Glucono-1,5-lactone 6-phosphate. beta-D-Glucose 6-phosphate + NADP+ <=> D-Glucono-1,5-lactone 6-phosphate + NADPH + H+ (R02736, EC 1.1.1.363, 1.1.1.49). Catalysed by glucose-6-phosphate 1-dehydrogenase: D7I46_09735. Alternatively: beta-D-Glucose 6-phosphate + NAD+ <=> D-Glucono-1,5-lactone 6-phosphate + NADH + H+ (R10907, EC 1.1.1.363). Catalysed by glucose-6-phosphate 1-dehydrogenase: D7I46_09735.
(2) D-Glucono-1,5-lactone 6-phosphate => 6-Phospho-D-gluconate. D-Glucono-1,5-lactone 6-phosphate + H2O <=> 6-Phospho-D-gluconate (R02035, EC 3.1.1.31). Catalysed by 6-phosphogluconolactonase: D7I46_09090.
(3) 6-Phospho-D-gluconate => D-Ribulose 5-phosphate. 6-Phospho-D-gluconate + NADP+ <=> D-Ribulose 5-phosphate + CO2 + NADPH + H+ (R01528, EC 1.1.1.44). Catalysed by 6-phosphogluconate dehydrogenase: gnd (D7I46_09280). Alternatively: 6-Phospho-D-gluconate + NAD+ <=> D-Ribulose 5-phosphate + CO2 + NADH + H+ (R10221, EC 1.1.1.343). Catalysed by 6-phosphogluconate dehydrogenase: gnd.

Pyruvate oxidation, pyruvate => acetyl-CoA (module M00307, complete in this genome)
(1) Pyruvate + Thiamin diphosphate => 2-(alpha-Hydroxyethyl)thiamine diphosphate. Pyruvate + Thiamin diphosphate <=> 2-(alpha-Hydroxyethyl)thiamine diphosphate + CO2 (R00014, EC 1.2.4.1). Catalysed by pyruvate dehydrogenase E1 component subunit alpha: D7I46_10270; pyruvate dehydrogenase E1 component subunit beta: D7I46_10265.
(2) 2-(alpha-Hydroxyethyl)thiamine diphosphate + Enzyme N6-(lipoyl)lysine <=> [Dihydrolipoyllysine-residue acetyltransferase] S-acetyldihydrolipoyllysine + Thiamin diphosphate (R03270, EC 1.2.4.1). Catalysed by pyruvate dehydrogenase E1 component subunit alpha: D7I46_10270; pyruvate dehydrogenase E1 component subunit beta: D7I46_10265.
(3) [Dihydrolipoyllysine-residue acetyltransferase] S-acetyldihydrolipoyllysine => Acetyl-CoA + Enzyme N6-(dihydrolipoyl)lysine. Acetyl-CoA + Enzyme N6-(dihydrolipoyl)lysine <=> CoA + [Dihydrolipoyllysine-residue acetyltransferase] S-acetyldihydrolipoyllysine (R02569, EC 2.3.1.12). Catalysed by pyruvate dehydrogenase E2 component (dihydrolipoyllysine-residue acetyltransferase): D7I46_10260.
- Alternative to steps 1-3: Pyruvate => Acetyl-CoA. Pyruvate + CoA + NAD+ <=> Acetyl-CoA + CO2 + NADH + H+ (R00209, EC 1.2.1.104). Catalysed by pyruvate dehydrogenase E1 component subunit alpha: D7I46_10270; pyruvate dehydrogenase E1 component subunit beta: D7I46_10265; dihydrolipoyl dehydrogenase: lpdA (D7I46_10255); pyruvate dehydrogenase E2 component (dihydrolipoyllysine-residue acetyltransferase): D7I46_10260. Alternatively: 2 Reduced ferredoxin + Acetyl-CoA + CO2 + 2 H+ <=> 2 Oxidized ferredoxin + Pyruvate + CoA (R01196, EC 1.2.7.1). Catalysed by pyruvate-ferredoxin/flavodoxin oxidoreductase: nifJ (D7I46_12685). Alternatively: Pyruvate + CoA + Oxidized flavodoxin <=> Acetyl-CoA + CO2 + Reduced flavodoxin (R10866, EC 1.2.8.1). Catalysed by pyruvate-ferredoxin/flavodoxin oxidoreductase: nifJ.
(4) Enzyme N6-(dihydrolipoyl)lysine => Enzyme N6-(lipoyl)lysine. Enzyme N6-(dihydrolipoyl)lysine + NAD+ <=> Enzyme N6-(lipoyl)lysine + NADH + H+ (R07618, EC 1.8.1.4). Catalysed by dihydrolipoyl dehydrogenase: lpdA.

Cysteine biosynthesis, serine => cysteine (module M00021, complete in this genome)
(1) L-Serine => O-Acetyl-L-serine. L-Serine + Acetyl-CoA <=> O-Acetyl-L-serine + CoA (R00586, EC 2.3.1.30). Catalysed by serine O-acetyltransferase: cysE (D7I46_07220).
(2) O-Acetyl-L-serine + Hydrogen sulfide => L-Cysteine. O-Acetyl-L-serine + Hydrogen sulfide <=> L-Cysteine + Acetate (R00897, EC 2.5.1.47). Catalysed by cysteine synthase: cysK (D7I46_00040), cysK (D7I46_02540).

Phosphate acetyltransferase-acetate kinase pathway, acetyl-CoA => acetate (module M00579, complete in this genome)
(1) Acetyl-CoA <=> Acetyl phosphate. Acetyl-CoA + Orthophosphate <=> CoA + Acetyl phosphate (R00230, EC 2.3.1.8). Catalysed by phosphate acetyltransferase: pta (D7I46_06160).
(2) Acetyl phosphate <=> Acetate. ATP + Acetate <=> ADP + Acetyl phosphate (R00315, EC 2.7.2.1). Catalysed by acetate kinase: D7I46_08025, D7I46_08050.

Pentose phosphate pathway (Pentose phosphate cycle) (module M00004, partly present)
(1) beta-D-Glucose 6-phosphate => D-Glucono-1,5-lactone 6-phosphate. Reaction R02736 (D7I46_09735), as in step 1 of module M00006. Alternatively: Reaction R10907 (D7I46_09735), as in step 1 of module M00006.
(2) D-Glucono-1,5-lactone 6-phosphate => 6-Phospho-D-gluconate. Reaction R02035 (D7I46_09090), as in step 2 of module M00006.
(3) 6-Phospho-D-gluconate => D-Ribulose 5-phosphate. Reaction R01528 (gnd), as in step 3 of module M00006. Alternatively: Reaction R10221 (gnd), as in step 3 of module M00006.
(4) D-Ribulose 5-phosphate <=> D-Xylulose 5-phosphate (R01529, EC 5.1.3.1). Catalysed by ribulose-phosphate 3-epimerase: D7I46_07720.
(5) From the product of step 3: D-Ribulose 5-phosphate <=> D-Ribose 5-phosphate. D-Ribose 5-phosphate <=> D-Ribulose 5-phosphate (R01056, EC 5.3.1.6). Catalysed by ribose 5-phosphate isomerase A: rpiA (D7I46_09790).
(6) D-Ribose 5-phosphate + D-Xylulose 5-phosphate <=> Sedoheptulose 7-phosphate + D-Glyceraldehyde 3-phosphate. Sedoheptulose 7-phosphate + D-Glyceraldehyde 3-phosphate <=> D-Ribose 5-phosphate + D-Xylulose 5-phosphate (R01641, EC 2.2.1.1). Catalysed by transketolase: tkt (D7I46_05975).
(7) Sedoheptulose 7-phosphate + D-Glyceraldehyde 3-phosphate <=> D-Erythrose 4-phosphate + D-Fructose 6-phosphate. Reaction R08575. No gene is listed for this step.
(8) D-Erythrose 4-phosphate + D-Xylulose 5-phosphate <=> D-Fructose 6-phosphate + D-Glyceraldehyde 3-phosphate. D-Fructose 6-phosphate + D-Glyceraldehyde 3-phosphate <=> D-Erythrose 4-phosphate + D-Xylulose 5-phosphate (R01067, EC 2.2.1.1). Catalysed by transketolase: tkt.
(9) D-Fructose 6-phosphate <=> alpha-D-Glucose 6-phosphate. Reaction R13199 (D7I46_09165), as in step 2 of module M00001.
(10) alpha-D-Glucose 6-phosphate <=> beta-D-Glucose 6-phosphate (R02739, EC 5.3.1.9). Catalysed by glucose-6-phosphate isomerase: D7I46_09165.

Semi-phosphorylative Entner-Doudoroff pathway, gluconate => glycerate-3P (module M00308, partly present)
(1) D-Gluconic acid => 2-Dehydro-3-deoxy-D-gluconate. Reaction R01538. No gene is listed for this step.
(2) 2-Dehydro-3-deoxy-D-gluconate => 2-Dehydro-3-deoxy-6-phospho-D-gluconate. ATP + 2-Dehydro-3-deoxy-D-gluconate <=> ADP + 2-Dehydro-3-deoxy-6-phospho-D-gluconate (R01541, EC 2.7.1.45). Catalysed by 2-dehydro-3-deoxygluconokinase: D7I46_06000.
(3) 2-Dehydro-3-deoxy-6-phospho-D-gluconate <=> D-Glyceraldehyde 3-phosphate + Pyruvate (R05605, EC 4.1.2.14). Catalysed by 2-dehydro-3-deoxyphosphogluconate aldolase / (4S)-4-hydroxy-2-oxoglutarate aldolase: eda (D7I46_05995).
(4) D-Glyceraldehyde 3-phosphate <=> 3-Phospho-D-glyceroyl phosphate. Reaction R01061 (gap), as in step 6 of module M00001.
(5) 3-Phospho-D-glyceroyl phosphate <=> 3-Phospho-D-glycerate. Reaction R01512 (D7I46_11350), as in step 7 of module M00001.

Serine biosynthesis, glycerate-3P => serine (module M00020, partly present)
(1) 3-Phospho-D-glycerate => 3-Phosphonooxypyruvate. 3-Phospho-D-glycerate + NAD+ <=> 3-Phosphonooxypyruvate + NADH + H+ (R01513, EC 1.1.1.95). Catalysed by D-3-phosphoglycerate dehydrogenase / 2-oxoglutarate reductase: D7I46_03125.
(2) 3-Phosphonooxypyruvate => O-Phospho-L-serine. O-Phospho-L-serine + 2-Oxoglutarate <=> 3-Phosphonooxypyruvate + L-Glutamate (R04173, EC 2.6.1.52). Catalysed by phosphoserine aminotransferase: serC (D7I46_03120).
(3) O-Phospho-L-serine => L-Serine. Reaction R00582. No gene is listed for this step.

Citrate cycle, first carbon oxidation, oxaloacetate => 2-oxoglutarate (module M00010, partly present)
(1) Oxaloacetate + Acetyl-CoA <=> Citrate. Citrate + CoA <=> Acetyl-CoA + H2O + Oxaloacetate (R00351, EC 2.3.3.1). Catalysed by citrate synthase: D7I46_00635.
(2) Citrate => Isocitrate. Citrate <=> cis-Aconitate + H2O (R01325, EC 4.2.1.3). Catalysed by aconitate hydratase: acnA (D7I46_00640). Then: Isocitrate <=> cis-Aconitate + H2O (R01900, EC 4.2.1.3). Catalysed by aconitate hydratase: acnA. Alternatively: Citrate <=> Isocitrate (R01324, EC 4.2.1.3). Catalysed by aconitate hydratase: acnA.
(3) Isocitrate => 2-Oxoglutarate. Reaction R01899 then R00268 or R00267 or R00709. No gene is listed for this step.

Further reactions
- Acetyl-CoA => Malonyl-CoA. ATP + Acetyl-CoA + HCO3- <=> ADP + Orthophosphate + Malonyl-CoA (R00742, EC 6.4.1.2). Catalysed by acetyl-CoA carboxylase, biotin carboxylase subunit: accC (D7I46_01930); acetyl-CoA carboxylase carboxyl transferase subunit alpha: D7I46_01940; acetyl-CoA carboxylase carboxyl transferase subunit beta: D7I46_01935; acetyl-CoA carboxylase biotin carboxyl carrier protein: D7I46_01920.
- Fumarate <=> (S)-Malate. (S)-Malate <=> Fumarate + H2O (R01082, EC 4.2.1.2). Catalysed by fumarate hydratase, class II: D7I46_00840.
- Acetoacetyl-CoA <=> Acetyl-CoA. 2 Acetyl-CoA <=> CoA + Acetoacetyl-CoA (R00238, EC 2.3.1.9). Catalysed by acetyl-CoA C-acetyltransferase: D7I46_05710.
- D-Erythrose 4-phosphate + Glycerone phosphate => Sedoheptulose 1,7-bisphosphate. Sedoheptulose 1,7-bisphosphate <=> Glycerone phosphate + D-Erythrose 4-phosphate (R01829, EC 4.1.2.13). Catalysed by fructose-bisphosphate aldolase, class II: D7I46_04530, D7I46_07560.
- Glycine => L-Serine. 5,10-Methylenetetrahydrofolate + Glycine + H2O <=> Tetrahydrofolate + L-Serine (R00945, EC 2.1.2.1). Catalysed by glycine hydroxymethyltransferase: D7I46_00380.
- Glycine => Ammonia. Glycine + Tetrahydrofolate + NAD+ <=> 5,10-Methylenetetrahydrofolate + Ammonia + CO2 + NADH + H+ (R01221, EC 1.4.1.27). Catalysed by dihydrolipoyl dehydrogenase: lpdA.
- Formate + Tetrahydrofolate => 10-Formyltetrahydrofolate. Tetrahydrofolate + Formate + ATP <=> ADP + Orthophosphate + 10-Formyltetrahydrofolate (R00943, EC 6.3.4.3). Catalysed by formate--tetrahydrofolate ligase: D7I46_05060.
- 10-Formyltetrahydrofolate => 5,10-Methenyltetrahydrofolate. 5,10-Methenyltetrahydrofolate + H2O <=> 10-Formyltetrahydrofolate + H+ (R01655, EC 3.5.4.9). Catalysed by methylenetetrahydrofolate dehydrogenase (NADP+) / methenyltetrahydrofolate cyclohydrolase: D7I46_05420.
- 5,10-Methenyltetrahydrofolate => 5,10-Methylenetetrahydrofolate. 5,10-Methylenetetrahydrofolate + NADP+ <=> 5,10-Methenyltetrahydrofolate + NADPH (R01220, EC 1.5.1.5). Catalysed by methylenetetrahydrofolate dehydrogenase (NADP+) / methenyltetrahydrofolate cyclohydrolase: D7I46_05420.
- 5,10-Methylenetetrahydrofolate => 5-Methyltetrahydrofolate. 5-Methyltetrahydrofolate + NAD+ <=> 5,10-Methylenetetrahydrofolate + NADH + H+ (R07168, EC 1.5.1.54). Catalysed by methylenetetrahydrofolate reductase (NADH): metF (D7I46_04155).
- Dihydrolipoylprotein => Lipoylprotein. Dihydrolipoylprotein + NAD+ <=> Lipoylprotein + NADH + H+ (R03815, EC 1.8.1.4). Catalysed by dihydrolipoyl dehydrogenase: lpdA.
- D-Ribose 5-phosphate <=> 5-Phospho-alpha-D-ribose 1-diphosphate. ATP + D-Ribose 5-phosphate <=> AMP + 5-Phospho-alpha-D-ribose 1-diphosphate (R01049, EC 2.7.6.1). Catalysed by ribose-phosphate pyrophosphokinase: D7I46_05655, D7I46_07245.
- (Z)-But-2-ene-1,2,3-tricarboxylate <=> (2S,3R)-3-Hydroxybutane-1,2,3-tricarboxylate. (2S,3R)-3-Hydroxybutane-1,2,3-tricarboxylate <=> (Z)-But-2-ene-1,2,3-tricarboxylate + H2O (R04425, EC 4.2.1.99). Catalysed by aconitate hydratase A / 2-methylisocitrate dehydratase: acnA.
- 2-Oxoglutarate => Succinyl-CoA. 2-Oxoglutarate + CoA + NAD+ <=> Succinyl-CoA + CO2 + NADH + H+ (R08549, EC 1.2.1.105). Catalysed by dihydrolipoyl dehydrogenase: lpdA.
- alpha-D-Glucose 6-phosphate <=> beta-D-Fructose 6-phosphate (R02740, EC 5.3.1.9). Catalysed by glucose-6-phosphate isomerase: D7I46_09165.
- L-Serine => Ammonia + Pyruvate. L-Serine <=> Pyruvate + Ammonia (R00220, EC 4.3.1.17, 4.3.1.19). Catalysed by L-serine dehydratase: sdaAA (D7I46_05570), sdaAB (D7I46_05575); threonine dehydratase: ilvA (D7I46_03800).
- Ammonia => Carbamoyl phosphate. ATP + Ammonia + HCO3- <=> ADP + Carbamoyl phosphate + H2O (R00150, EC 2.7.2.2). Catalysed by carbamate kinase: arcC (D7I46_08125), arcC (D7I46_10330).
- D-Gluconic acid => 6-Phospho-D-gluconate. ATP + D-Gluconic acid <=> ADP + 6-Phospho-D-gluconate (R01737, EC 2.7.1.12). Catalysed by gluconokinase: gntK (D7I46_09275).

Modules complete in this genome
- Cysteine biosynthesis, serine => cysteine (M00021)
- Glycolysis, core module involving three-carbon compounds (M00002)
- PRPP biosynthesis, ribose-5P => PRPP (M00005)
- Pentose phosphate pathway, oxidative phase, glucose-6P => ribulose-5P (M00006)
- Glycolysis (Embden-Meyerhof pathway), glucose => pyruvate (M00001)
- Phosphate acetyltransferase-acetate kinase pathway, acetyl-CoA => acetate (M00579)
- Pyruvate oxidation, pyruvate => acetyl-CoA (M00307)
